heptadecane biosynthesis in an organism or community that the file does not name
Subsystem of GCA_003315195.1 (dienerlab/2026_strain_course), a genome-scale metabolic model of an organism or community that the file does not name. It holds 4 reactions and 3 genes.

reaction | equation | compartment | EC | gene rule | PMID
rxn08014_c0: myristate-[acyl-carrier-protein] ligase | ATP + ACP + Myristic acid -> PPi + H+ + AMP + Myristoyl-ACP | cytosol | 6.2.1.20 | QNRV01000002_1_2 or QNRV01000006_1_3 or QNRV01000006_1_4 | -
rxn08020_c0: laurate-[acyl-carrier-protein] ligase | ATP + ACP + ddca -> PPi + H+ + AMP + Dodecanoyl-ACP | cytosol | 6.2.1.20 | QNRV01000002_1_2 or QNRV01000006_1_3 or QNRV01000006_1_4 | -
rxn08021_c0: acyl-[acyl-carrier-protein] synthetase  (n-C10:0) | ATP + ACP + Decanoate -> PPi + H+ + AMP + Decanoyl-ACP | cytosol | 6.2.1.20 | QNRV01000002_1_2 or QNRV01000006_1_3 or QNRV01000006_1_4 | -
rxn08022_c0: acyl-[acyl-carrier-protein] synthetase  (n-C8:0) | ATP + ACP + octanoate -> PPi + H+ + AMP + Octanoyl-ACP | cytosol | 6.2.1.20 | QNRV01000002_1_2 or QNRV01000006_1_3 or QNRV01000006_1_4 | -